One subsystem of Path2Models BMID000000141555, a genome-scale metabolic model of Staphylococcus aureus (strain MRSA252): 7 reactions and 8 genes.
The model assigns no subsystems; reactions are grouped by the KEGG pathway of their KEGG reaction, so a group may be only a fragment of its pathway. Arrows are two-way because the pipeline did not curate directions.

reaction | equation | compartment | EC | gene rule | PMID
Thiamin hydrolase | H2O + Thiamine <=> H(+) + 4-amino-5-hydroxymethyl-2-methylpyrimidine + 5-(2-hydroxyethyl)-4-methylthiazole | intracellular | 3.5.99.2 | SAR2183 | -
ATP:4-amino-5-hydroxymethyl-2-methylpyrimidine 5-phosphotransferase | H(+) + ADP + 4-amino-2-methyl-5-phosphonatomethylpyrimidine(2-) <=> ATP + 4-amino-5-hydroxymethyl-2-methylpyrimidine | intracellular | 2.7.1.49 | SAR2182 | -
ATP:4-methyl-5-(2-hydroxyethyl)-thiazole 2-phosphotransferase | H(+) + ADP + 4-methyl-5-(2-phosphonatooxyethyl)thiazole(2-) <=> ATP + 5-(2-hydroxyethyl)-4-methylthiazole | intracellular | 2.7.1.50 | SAR2181 | -
L-cysteine:[ThiI] sulfurtransferase | L-cysteine zwitterion + [Enzyme]-cysteine <=> L-alanine zwitterion + [Enzyme]-S-sulfanylcysteine | intracellular | 2.8.1.7 | SAR0878 or SAR1702 or SAR1794 | -
R07461 | [Enzyme]-S-sulfanylcysteine + C15813 <=> C15814 | intracellular | - | SAR1793 | -
ATP:4-amino-2-methyl-5-phosphomethylpyrimidine phosphotransferase | 2-Methyl-4-amino-5-hydroxymethylpyrimidine diphosphate + ADP <=> ATP + 4-amino-2-methyl-5-phosphonatomethylpyrimidine(2-) | intracellular | 2.7.4.7 | SAR2182 | -
2-methyl-4-amino-5-hydroxymethylpyrimidine-diphosphate:4-methyl-5-(2-phosphoethyl)-thiazole 2-methyl-4-aminopyridine-5-methenyltransferase | H(+) + 2-Methyl-4-amino-5-hydroxymethylpyrimidine diphosphate + 4-methyl-5-(2-phosphonatooxyethyl)thiazole(2-) <=> diphosphate(3-) + thiamine(1+) monophosphate(2-) | intracellular | 2.5.1.3 | SAR2180 | -

Subsystem: Thiamine metabolism